One subsystem of SRR9205876.asm1 (Gibbons-Lab/2021_microbiome_course_data), a genome-scale metabolic model of an organism or community that the file does not name: 4 reactions and 6 genes.
The model file names no subsystems; reactions are grouped by the subsystem or pathway that their identifiers have in BiGG, VMH, KEGG or MetaCyc, so a group may be only a fragment of its pathway.

1. Fatty acid biosynthesis (n-C14:1)
   Dodecanoyl-ACP (n-C12:0ACP) + 2 H+ + Malonyl-[acyl-carrier protein] + NADPH -> Acyl carrier protein + CO2 + H2O + NADP+ + Cis-tetradec-7-enoyl-[acyl-carrier protein] (n-C14:1)  (cytosol)
   Genes: (k141_11_20 and k141_11_54 and k141_23_164) or (k141_11_20 and k141_11_54 and k141_23_164 and k141_37_57)
   MetaNetX MNXR99417

2. B-ketoacyl synthetase (octadecanoate), EC 2.3.1.41
   Acetyl-CoA + 23 H+ + 8 Malonyl CoA + 16 NADPH -> 8 CO2 + 9 CoA + 7 H2O + 16 NADP+ + Octadecanoate (n-C18:0)  (cytosol)
   Genes: (k141_11_54 and k141_23_164 and k141_37_57 and k141_47_497) or (k141_11_54 and k141_14_79 and k141_23_164 and k141_37_57 and k141_47_497)
   MetaNetX MNXR100911

3. B-ketoacyl synthetase (n-C18:1)
   Acetyl-CoA + 22 H+ + 8 Malonyl CoA + 15 NADPH -> 8 CO2 + 9 CoA + 7 H2O + 15 NADP+ + Octadecenoate (n-C18:1)  (cytosol)
   Genes: (k141_11_54 and k141_23_164 and k141_37_57 and k141_47_497) or (k141_11_54 and k141_14_79 and k141_23_164 and k141_37_57 and k141_47_497)
   MetaNetX MNXR100915

4. B-ketoacyl synthetase (n-C16:1)
   Acetyl-CoA + 19 H+ + 7 Malonyl CoA + 13 NADPH -> 7 CO2 + 8 CoA + 6 H2O + Hexadecenoate (n-C16:1) + 13 NADP+  (cytosol)
   Genes: (k141_11_54 and k141_23_164 and k141_37_57 and k141_47_497) or (k141_11_54 and k141_14_79 and k141_23_164 and k141_37_57 and k141_47_497)
   MetaNetX MNXR100923

Genes: k141_11_20, k141_11_54, k141_23_164, k141_37_57, k141_47_497, k141_14_79

Subsystem: Fatty acid synthesis